Soybean_GSMM (LucianaMartins26/DielModels): photorespiration
Organism: an organism or community that the file does not name
6 reactions and 15 genes.
The model file names no subsystems; reactions are grouped by the subsystem or pathway that their identifiers have in BiGG, VMH, KEGG or MetaCyc, so a group may be only a fragment of its pathway.

reaction | equation | compartment | EC | gene rule | PMID
GLY3KIN-RXN_p: ATP:(R)-glycerate 3-phosphotransferase | ATP + Glycerate -> ADP + 3-phospho-D-glycerate + H+ | compartment p | - | GN7V-41514 or GN7V-45904 | -
GLYCERATE-DEHYDROGENASE-RXN_c: D-Glycerate:NADP+ 2-oxidoreductase | NADH + hydroxypyruvate + H+ -> Glycerate + NAD | cytosol | - | GN7V-52671 or GN7V-46541 or GN7V-65787 or GN7V-66173 | -
GLYCINE-AMINOTRANSFERASE-RXN_x: Glycine:2-oxoglutarate aminotransferase | 2-Oxoglutarate + Glycine <-> L-Glutamate + Glyoxalate | compartment x | - | GN7V-46060 or GN7V-51425 or GN7V-59731 or GN7V-45255 or GN7V-56967 | -
RXN-961_p: D-Ribulose 1,5-bisphosphate carboxy-lyase (dimerizing) | D-ribulose-1,5-bisphosphate + oxygen -> 2-phosphoglycolate + 3-phospho-D-glycerate + 2 H+ | compartment p | - | - | -
GPH-RXN_p: 2-Phosphoglycolate phosphohydrolase | 2-phosphoglycolate + H2O -> Glycolate + phosphate | compartment p | - | GN7V-45010 or GN7V-49911 or GN7V-56969 or GN7V-61787 | -
RXN-969_x: (S)-2-Hydroxy-acid:oxygen 2-oxidoreductase | Glycolate + oxygen -> Glyoxalate + hydrogen peroxide | compartment x | - | - | -

Genes: GN7V-41514, GN7V-45904, GN7V-52671, GN7V-46541, GN7V-65787, GN7V-66173, GN7V-46060, GN7V-51425, GN7V-59731, GN7V-45255, GN7V-56967, GN7V-45010, GN7V-49911, GN7V-56969, GN7V-61787